One subsystem of ModelinRefCondition_dgdg182_9_12_c (bgoli/cbmpy-dev), a genome-scale metabolic model of an organism or community that the file does not name: 70 reactions.
The model file names no subsystems; reactions are grouped by the subsystem or pathway that their identifiers have in BiGG, VMH, KEGG or MetaCyc, so a group may be only a fragment of its pathway.

1. glutamine-fructose-6-phosphate transaminase, EC 2.6.1.16
   L-Glutamine + D-Fructose 6-phosphate -> L-Glutamate + D-Glucosamine 6-phosphate  (cytosol)

2. phosphoglucosamine mutase, EC 5.4.2.10
   D-Glucosamine 1-phosphate <-> D-Glucosamine 6-phosphate  (cytosol)

3. glutamate racemase, EC 5.1.1.3
   D-Glutamate <-> L-Glutamate  (cytosol)

4. 3-oxoacyl-[acyl-carrier-protein] reductase (n-C4_0), EC 1.1.1.100
   H+ + NADPH + Acetoacetyl-ACP <-> (3R)-3-Hydroxyacyl-[acyl-carrier protein] + NADP+  (cytosol)

5. 3-hydroxyacyl-[acyl-carrier-protein] dehydratase (n-C4_0), EC 4.2.1.58
   (3R)-3-Hydroxyacyl-[acyl-carrier protein] -> H2O + But-2-enoyl-[acyl-carrier protein]  (cytosol)

6. enoyl-[acyl-carrier-protein] reductase (NADPH) (n-C4_0), EC 2.3.1.86
   H+ + But-2-enoyl-[acyl-carrier protein] + NADPH -> NADP+ + Butyryl-ACP (n-C4_0ACP)  (cytosol)

7. 3-oxoacyl-[acyl-carrier-protein] synthase (n-C6_0), EC 2.3.1.86
   H+ + Malonyl-[acyl-carrier protein] + Butyryl-ACP (n-C4_0ACP) -> CO2 + 3-Oxohexanoyl-[acyl-carrier protein] + acyl carrier protein  (cytosol)

8. 3-oxoacyl-[acyl-carrier-protein] reductase (n-C6_0), EC 1.1.1.100, 2.3.1.-, 2.3.1.85
   H+ + NADPH + 3-Oxohexanoyl-[acyl-carrier protein] <-> (R)-3-Hydroxyhexanoyl-[acyl-carrier protein] + NADP+  (cytosol)

9. 3-hydroxyacyl-[acyl-carrier-protein] dehydratase (n-C6_0), EC 2.3.1.-, 2.3.1.85, 2.3.1.86
   (R)-3-Hydroxyhexanoyl-[acyl-carrier protein] -> H2O + trans-Hex-2-enoyl-[acyl-carrier protein]  (cytosol)

10. enoyl-[acyl-carrier-protein] reductase (NADPH) (n-C6_0), EC 2.3.1.86
   H+ + trans-Hex-2-enoyl-[acyl-carrier protein] + NADPH -> NADP+ + Hexanoyl-ACP (n-C6_0ACP)  (cytosol)

11. 3-oxoacyl-[acyl-carrier-protein] synthase (n-C8_0), EC 2.3.1.86
   H+ + Malonyl-[acyl-carrier protein] + Hexanoyl-ACP (n-C6_0ACP) -> CO2 + 3-Oxooctanoyl-[acyl-carrier protein] + acyl carrier protein  (cytosol)

12. 3-oxoacyl-[acyl-carrier-protein] reductase (n-C8_0), EC 1.1.1.100, 2.3.1.-, 2.3.1.85
   H+ + NADPH + 3-Oxooctanoyl-[acyl-carrier protein] <-> (R)-3-Hydroxyoctanoyl-[acyl-carrier protein] + NADP+  (cytosol)

13. 3-hydroxyacyl-[acyl-carrier-protein] dehydratase (n-C8_0), EC 2.3.1.-, 2.3.1.85, 2.3.1.86
   (R)-3-Hydroxyoctanoyl-[acyl-carrier protein] -> H2O + trans-Oct-2-enoyl-[acyl-carrier protein]  (cytosol)

14. enoyl-[acyl-carrier-protein] reductase (NADPH) (n-C8_0), EC 2.3.1.86
   H+ + trans-Oct-2-enoyl-[acyl-carrier protein] + NADPH -> NADP+ + Octanoyl-ACP (n-C8_0ACP)  (cytosol)

15. 3-oxoacyl-[acyl-carrier-protein] synthase (n-C10_0), EC 2.3.1.86
   H+ + Malonyl-[acyl-carrier protein] + Octanoyl-ACP (n-C8_0ACP) -> CO2 + 3-Oxodecanoyl-[acyl-carrier protein] + acyl carrier protein  (cytosol)

16. 3-oxoacyl-[acyl-carrier-protein] reductase (n-C10_0), EC 1.1.1.100, 2.3.1.-, 2.3.1.85
   H+ + 3-Oxodecanoyl-[acyl-carrier protein] + NADPH <-> (R)-3-Hydroxydecanoyl-[acyl-carrier protein] + NADP+  (cytosol)

17. 3-hydroxyacyl-[acyl-carrier-protein] dehydratase (n-C10_0), EC 2.3.1.-, 2.3.1.85, 2.3.1.86
   (R)-3-Hydroxydecanoyl-[acyl-carrier protein] -> H2O + trans-Dec-2-enoyl-[acyl-carrier protein]  (cytosol)

18. enoyl-[acyl-carrier-protein] reductase (NADPH) (n-C10_0), EC 2.3.1.86
   H+ + trans-Dec-2-enoyl-[acyl-carrier protein] + NADPH -> NADP+ + Decanoyl-ACP (n-C10_0ACP)  (cytosol)

19. 3-oxoacyl-[acyl-carrier-protein] synthase (n-C12_0), EC 2.3.1.86
   H+ + Malonyl-[acyl-carrier protein] + Decanoyl-ACP (n-C10_0ACP) -> CO2 + 3-Oxododecanoyl-[acyl-carrier protein] + acyl carrier protein  (cytosol)

20. 3-oxoacyl-[acyl-carrier-protein] reductase (n-C12_0), EC 1.1.1.100, 2.3.1.-, 2.3.1.85
   H+ + NADPH + 3-Oxododecanoyl-[acyl-carrier protein] <-> (R)-3-Hydroxydodecanoyl-[acyl-carrier protein] + NADP+  (cytosol)

21. 3-hydroxyacyl-[acyl-carrier-protein] dehydratase (n-C12_0), EC 2.3.1.-, 2.3.1.85, 2.3.1.86
   (R)-3-Hydroxydodecanoyl-[acyl-carrier protein] -> H2O + trans-Dodec-2-enoyl-[acyl-carrier protein]  (cytosol)

22. enoyl-[acyl-carrier-protein] reductase (NADPH) (n-C12_0), EC 2.3.1.86
   H+ + trans-Dodec-2-enoyl-[acyl-carrier protein] + NADPH -> NADP+ + Dodecanoyl-ACP (n-C12_0ACP)  (cytosol)

23. 3-oxoacyl-[acyl-carrier-protein] synthase (n-C14_0), EC 2.3.1.86
   H+ + Malonyl-[acyl-carrier protein] + Dodecanoyl-ACP (n-C12_0ACP) -> CO2 + 3-Oxotetradecanoyl-[acyl-carrier protein] + acyl carrier protein  (cytosol)

24. 3-oxoacyl-[acyl-carrier-protein] reductase (n-C14_0), EC 1.1.1.100, 2.3.1.-, 2.3.1.85
   H+ + NADPH + 3-Oxotetradecanoyl-[acyl-carrier protein] -> (R)-3-Hydroxytetradecanoyl-[acyl-carrier protein] + NADP+  (cytosol)

25. 3-hydroxyacyl-[acyl-carrier-protein] dehydratase (n-C14_0), EC 2.3.1.-, 2.3.1.85, 2.3.1.86
   (R)-3-Hydroxytetradecanoyl-[acyl-carrier protein] -> H2O + trans-Tetradec-2-enoyl-[acyl-carrier protein]  (cytosol)

26. enoyl-[acyl-carrier-protein] reductase (NADPH) (n-C14_0), EC 2.3.1.86
   H+ + trans-Tetradec-2-enoyl-[acyl-carrier protein] + NADPH -> NADP+ + Myristoyl-ACP (n-C14_0ACP)  (cytosol)

27. 3-oxoacyl-[acyl-carrier-protein] synthase (n-C16_0), EC 2.3.1.86
   H+ + Malonyl-[acyl-carrier protein] + Myristoyl-ACP (n-C14_0ACP) -> CO2 + 3-Oxohexadecanoyl-[acyl-carrier protein] + acyl carrier protein  (cytosol)

28. 3-oxoacyl-[acyl-carrier-protein] reductase (n-C16_0), EC 1.1.1.100, 2.3.1.-, 2.3.1.85
   H+ + NADPH + 3-Oxohexadecanoyl-[acyl-carrier protein] <-> R-3-hydroxypalmitoyl-[acyl-carrier protein] + NADP+  (cytosol)

29. 3-hydroxyacyl-[acyl-carrier-protein] dehydratase (n-C16_0), EC 2.3.1.-, 2.3.1.85, 2.3.1.86
   R-3-hydroxypalmitoyl-[acyl-carrier protein] -> H2O + trans-Hexadec-2-enoyl-[acyl-carrier protein]  (cytosol)

30. enoyl-[acyl-carrier-protein] reductase (NADPH) (n-C16_0), EC 1.3.1.10
   H+ + trans-Hexadec-2-enoyl-[acyl-carrier protein] + NADPH -> NADP+ + Palmitoyl-ACP (n-C16_0ACP)  (cytosol)

31. 3-oxoacyl-[acyl-carrier-protein] synthase (n-C18_0), EC 2.3.1.41
   H+ + Malonyl-[acyl-carrier protein] + Palmitoyl-ACP (n-C16_0ACP) -> CO2 + 3-Oxooctadecanoyl-[acyl-carrier protein] + acyl carrier protein  (cytosol)

32. 3-oxoacyl-[acyl-carrier-protein] reductase (n-C18_0), EC 1.1.1.100
   H+ + NADPH + 3-Oxooctadecanoyl-[acyl-carrier protein] -> (R)-3-Hydroxyoctadecanoyl-[acyl-carrier protein] + NADP+  (cytosol)

33. 3-hydroxyacyl-[acyl-carrier-protein] dehydratase (n-C18_0), EC 2.3.1.-, 4.2.1.-, 4.2.1.61
   (R)-3-Hydroxyoctadecanoyl-[acyl-carrier protein] -> H2O + trans-octadec-2-enoyl-[acyl-carrier protein]  (cytosol)

34. enoyl-[acyl-carrier-protein] reductase (NADPH) (n-C18_0), EC 1.3.1.10
   H+ + trans-octadec-2-enoyl-[acyl-carrier protein] + NADPH -> NADP+ + Octadecanoyl-ACP (n-C18_0ACP)  (cytosol)

35. trans-2-decenoyl-ACP isomerase
   trans-Dec-2-enoyl-[acyl-carrier protein] <-> cis-dec-3-enoyl-[acyl-carrier protein] (n-C10_1)  (cytosol)

36. 3-oxoacyl-[acyl-carrier-protein] synthase (n-C12_1), EC 2.3.1.41
   H+ + Malonyl-[acyl-carrier protein] + cis-dec-3-enoyl-[acyl-carrier protein] (n-C10_1) -> CO2 + 3-oxo-cis-dodec-5-enoyl-[acyl-carrier protein] + acyl carrier protein  (cytosol)

37. 3-oxoacyl-[acyl-carrier-protein] reductase (n-C12_1), EC 1.1.1.100
   H+ + NADPH + 3-oxo-cis-dodec-5-enoyl-[acyl-carrier protein] -> (R)-3-hydroxy-cis-dodec-5-enoyl-[acyl-carrier protein] + NADP+  (cytosol)

38. 3-hydroxyacyl-[acyl-carrier-protein] dehydratase (n-C12_1), EC 4.2.1.61
   (R)-3-hydroxy-cis-dodec-5-enoyl-[acyl-carrier protein] -> H2O + trans-3-cis-5-dodecenoyl-[acyl-carrier protein]  (cytosol)

39. enoyl-[acyl-carrier-protein] reductase (NADPH) (n-C12_1), EC 1.3.1.10
   H+ + trans-3-cis-5-dodecenoyl-[acyl-carrier protein] + NADPH -> NADP+ + cis-dodec-5-enoyl-[acyl-carrier protein] (n-C12_1)  (cytosol)

40. 3-oxoacyl-[acyl-carrier-protein] synthase (n-C14_1), EC 2.3.1.41
   H+ + Malonyl-[acyl-carrier protein] + cis-dodec-5-enoyl-[acyl-carrier protein] (n-C12_1) -> CO2 + 3-oxo-cis-myristol-7-eoyl-[acyl-carrier protein] + acyl carrier protein  (cytosol)

41. 3-oxoacyl-[acyl-carrier-protein] reductase (n-C14_1), EC 1.1.1.100
   H+ + NADPH + 3-oxo-cis-myristol-7-eoyl-[acyl-carrier protein] -> (R)-3-hydroxy-cis-myristol-7-eoyl-[acyl-carrier protein] + NADP+  (cytosol)

42. 3-hydroxyacyl-[acyl-carrier-protein] dehydratase (n-C14_1), EC 4.2.1.61
   (R)-3-hydroxy-cis-myristol-7-eoyl-[acyl-carrier protein] -> H2O + trans-3-cis-7-myristoleoyl-[acyl-carrier protein]  (cytosol)

43. enoyl-[acyl-carrier-protein] reductase (NADPH) (n-C14_1), EC 1.3.1.10
   H+ + trans-3-cis-7-myristoleoyl-[acyl-carrier protein] + NADPH -> NADP+ + cis-tetradec-7-enoyl-[acyl-carrier protein] (n-C14_1)  (cytosol)

44. 3-oxoacyl-[acyl-carrier-protein] synthase (n-C16_1), EC 2.3.1.41
   H+ + Malonyl-[acyl-carrier protein] + cis-tetradec-7-enoyl-[acyl-carrier protein] (n-C14_1) -> CO2 + 3-oxo-cis-palm-9-eoyl-[acyl-carrier protein] + acyl carrier protein  (cytosol)

45. 3-oxoacyl-[acyl-carrier-protein] reductase (n-C16_1), EC 1.1.1.100
   H+ + NADPH + 3-oxo-cis-palm-9-eoyl-[acyl-carrier protein] -> (R)-3-hydroxy-cis-palm-9-eoyl-[acyl-carrier protein] + NADP+  (cytosol)

46. 3-hydroxyacyl-[acyl-carrier-protein] dehydratase (n-C16_1), EC 4.2.1.61
   (R)-3-hydroxy-cis-palm-9-eoyl-[acyl-carrier protein] -> H2O + trans-3-cis-9-palmitoleoyl-[acyl-carrier protein]  (cytosol)

47. enoyl-[acyl-carrier-protein] reductase (NADPH) (n-C16_1), EC 1.3.1.10
   H+ + trans-3-cis-9-palmitoleoyl-[acyl-carrier protein] + NADPH -> NADP+ + cis-hexadec-9-enoyl-[acyl-carrier protein] (n-C16_1)  (cytosol)

48. 3-oxoacyl-[acyl-carrier-protein] synthase (n-C18_1), EC 2.3.1.179
   H+ + Malonyl-[acyl-carrier protein] + cis-hexadec-9-enoyl-[acyl-carrier protein] (n-C16_1) -> CO2 + 3-oxo-cis-vacc-11-enoyl-[acyl-carrier protein] + acyl carrier protein  (cytosol)

49. 3-oxoacyl-[acyl-carrier-protein] reductase (n-C18_1), EC 1.1.1.100
   H+ + NADPH + 3-oxo-cis-vacc-11-enoyl-[acyl-carrier protein] -> (R)-3-hydroxy-cis-vacc-11-enoyl-[acyl-carrier protein] + NADP+  (cytosol)

50. 3-hydroxyacyl-[acyl-carrier-protein] dehydratase (n-C18_1), EC 4.2.1.61
   (R)-3-hydroxy-cis-vacc-11-enoyl-[acyl-carrier protein] -> H2O + trans-3-cis-11-vacceoyl-[acyl-carrier protein]  (cytosol)

51. enoyl-[acyl-carrier-protein] reductase (NADPH) (n-C18_1), EC 1.3.1.10
   H+ + trans-3-cis-11-vacceoyl-[acyl-carrier protein] + NADPH -> NADP+ + cis-octadec-11-enoyl-[acyl-carrier protein] (n-C18_1)  (cytosol)

52. D-alanine-D-alanine ligase (reversible), EC 6.3.2.4
   ATP + 2 D-Alanine <-> ADP + H+ + Phosphate + D-Alanyl-D-alanine  (cytosol)

53. UDP-N-acetylmuramoyl-L-alanyl-D-glutamyl-meso-2,6-diaminopimeloyl-D-alanyl-D-alanine synthetase, EC 6.3.2.10
   ATP + D-Alanyl-D-alanine + UDP-N-acetylmuramoyl-L-alanyl-D-gamma-glutamyl-meso-2,6-diaminopimelate -> ADP + H+ + Phosphate + UDP-N-acetylmuramoyl-L-alanyl-D-glutamyl-meso-2,6-diaminopimeloyl-D-alanyl-D-alanine  (cytosol)

54. phospho-N-acetylmuramoyl-pentapeptide-transferase (meso-2,6-diaminopimelate), EC 2.7.8.13
   Undecaprenyl phosphate + UDP-N-acetylmuramoyl-L-alanyl-D-glutamyl-meso-2,6-diaminopimeloyl-D-alanyl-D-alanine -> UMP + Undecaprenyl-diphospho-N-acetylmuramoyl-L-alanyl-D-glutamyl-meso-2,6-diaminopimeloyl-D-alanyl-D-alanine  (cytosol)

55. UDP-N-acetylglucosamine-N-acetylmuramyl-(pentapeptide)pyrophosphoryl-undecaprenol N-acetylglucosamine transferase, EC 2.4.1.227
   Undecaprenyl-diphospho-N-acetylmuramoyl-L-alanyl-D-glutamyl-meso-2,6-diaminopimeloyl-D-alanyl-D-alanine + UDP-N-acetyl-D-glucosamine -> H+ + UDP + Undecaprenyl-diphospho-N-acetylmuramoyl-(N-acetylglucosamine)-L-ala-D-glu-meso-2,6-diaminopimeloyl-D-ala-D-ala  (cytosol)

56. mannose-1-phosphate guanylyltransferase(GDP), EC 2.7.7.22
   H+ + GDP + D-Mannose 1-phosphate -> Phosphate + GDP-D-mannose  (cytosol)

57. GDP-D-mannose dehydratase, EC 4.2.1.47
   GDP-D-mannose -> H2O + GDP-4-dehydro-6-deoxy-D-mannose  (cytosol)

58. undecaprenyl-diphosphatase
   H2O + Undecaprenyl diphosphate -> H+ + Phosphate + Undecaprenyl phosphate  (cytosol)

59. glucose-1-phosphate thymidylyltransferase, EC 2.7.7.24
   H+ + dTTP + D-Glucose 1-phosphate -> Diphosphate + dTDPglucose  (cytosol)

60. dTDPglucose 4,6-dehydratase, EC 4.2.1.46
   dTDPglucose -> H2O + dTDP-4-dehydro-6-deoxy-D-glucose  (cytosol)

61. dTDP-4-dehydrorhamnose 3,5-epimerase, EC 5.1.3.13
   dTDP-4-dehydro-6-deoxy-D-glucose -> dTDP-4-dehydro-6-deoxy-L-mannose  (cytosol)

62. dTDP-4-dehydrorhamnose reductase, EC 1.1.1.133
   H+ + NADPH + dTDP-4-dehydro-6-deoxy-L-mannose -> NADP+ + dTDP-L-rhamnose  (cytosol)

63. myo-inositol 1-phosphatase, EC 3.1.3.25
   H2O + 1D-myo-Inositol 1-phosphate -> Phosphate + myo-Inositol  (cytosol)

64. glucosamine-1-phosphate N-acetyltransferase, EC 2.3.1.157, 2.3.1.4
   Acetyl-CoA + D-Glucosamine 1-phosphate -> H+ + CoA + N-Acetyl-D-glucosamine 1-phosphate  (cytosol)

65. UDP-N-acetylglucosamine diphosphorylase, EC 2.7.7.23
   H+ + UTP + N-Acetyl-D-glucosamine 1-phosphate -> Diphosphate + UDP-N-acetyl-D-glucosamine  (cytosol)

66. UDP-N-acetylglucosamine 1-carboxyvinyltransferase, EC 2.5.1.7
   Phosphoenolpyruvate + UDP-N-acetyl-D-glucosamine -> Phosphate + UDP-N-acetyl-3-O-(1-carboxyvinyl)-D-glucosamine  (cytosol)

67. UDP-N-acetylenolpyruvoylglucosamine reductase, EC 1.3.1.98
   H+ + NADPH + UDP-N-acetyl-3-O-(1-carboxyvinyl)-D-glucosamine -> NADP+ + UDP-N-acetylmuramate  (cytosol)

68. UDP-N-acetylmuramoyl-L-alanine synthetase, EC 6.3.2.8
   ATP + L-Alanine + UDP-N-acetylmuramate -> ADP + H+ + Phosphate + UDP-N-acetylmuramoyl-L-alanine  (cytosol)

69. UDP-N-acetylmuramoyl-L-alanyl-D-glutamate synthetase, EC 6.3.2.9
   ATP + D-Glutamate + UDP-N-acetylmuramoyl-L-alanine -> ADP + H+ + Phosphate + UDP-N-acetylmuramoyl-L-alanyl-D-glutamate  (cytosol)

70. UDP-N-acetylmuramoyl-L-alanyl-D-glutamyl-meso-2,6-diaminopimelate synthetase, EC 6.3.2.13
   ATP + meso-2,6-Diaminoheptanedioate + UDP-N-acetylmuramoyl-L-alanyl-D-glutamate -> ADP + H+ + Phosphate + UDP-N-acetylmuramoyl-L-alanyl-D-gamma-glutamyl-meso-2,6-diaminopimelate  (cytosol)

Subsystem: Cell Envelope Biosynthesis